Generated by homology with MetaCyc database (JunGeng/Microbiota-D3): L-isoleucine biosynthesis I (from threonine)
Organism: an organism or community that the file does not name
4 reactions and 8 genes.

1. 2-iminobutanoate deaminase (RXN-15123), EC 3.5.99.10
   2-iminobutanoate + H+ + H2O => 2-oxobutanoate + ammonium  (system)
   Genes: WP_024852935.1
   Rhea 39976

2. (S)-2-aceto-2-hydroxybutanoate synthase;acetohydroxybutanoate synthase;pyruvate:2-oxobutanoate acetaldehydetransferase (decarboxylating) (ACETOOHBUTSYN-RXN), EC 2.2.1.6
   2-oxobutanoate + H+ + pyruvate => (S)-2-aceto-2-hydroxybutanoate + CO2  (system)
   Genes: WP_004844368.1 or WP_024852490.1 or WP_024854362.1 or WP_024854606.1
   Rhea 27655; KEGG R08648

3. (R)-2,3-dihydroxy-3-methylpentanoate isomeroreductase;(R)-2,3-dihydroxy-3-methylpentanoate:NADP+ oxidoreductase (isomerizing) (ACETOOHBUTREDUCTOISOM-RXN), EC 1.1.1.86
   (S)-2-aceto-2-hydroxybutanoate + NADPH + H+ => (R)-2,3-dihydroxy-3-methylpentanoate + NADP+  (system)
   Genes: WP_024854607.1
   Rhea 13493

4. 2,3-dihydroxy-3-methylvalerate hydro-lyase;(R)-2,3-dihydroxy-3-methylpentanoate dehydratase;dihydroxy-acid dehydratase (DIHYDROXYMETVALDEHYDRAT-RXN), EC 4.2.1.9
   (R)-2,3-dihydroxy-3-methylpentanoate => (S)-3-methyl-2-oxopentanoate + H2O  (system)
   Genes: WP_024852491.1 or WP_024854573.1
   Rhea 27695; KEGG R05070